Generated by homology with MetaCyc database (JunGeng/Microbiota-D3): L-histidine biosynthesis
Organism: Coprococcus comes ATCC 27758
9 reactions and 8 genes.

1. phosphoribosyl-ATP pyrophosphatase;phosphoribosyl-ATP pyrophosphohydrolase (HISTPRATPHYD-RXN), EC 3.6.1.31
   1-(5-phospho-beta-D-ribosyl)-ATP + H2O -> 1-(5-phospho-beta-D-ribosyl)-AMP + diphosphate + 2 H+  (system)
   Genes: hisIE [WP_008370557.1]

2. phosphoribosyl-AMP cyclohydrolase (HISTCYCLOHYD-RXN), EC 3.5.4.19
   1-(5-phospho-beta-D-ribosyl)-AMP + H2O -> 1-(5-phospho-beta-D-ribosyl)-5-[(5-phosphoribosylamino)methylideneamino]imidazole-4-carboxamide  (system)
   Genes: hisIE [WP_008370557.1]

3. N1-((5'-phosphoribosyl)-formimino)-5-iminoimidazole-4-carboxyamide ribonucleotide isomerase;1-(5-phosphoribosyl)-5-[(5-phosphoribosylamino)methylideneamino]imidazole-4-carboxamide isomerase;phosphoribosyl-formimino-5-aminoimidazole-4-carboxamide ribonucleotide isomerase (PRIBFAICARPISOM-RXN), EC 5.3.1.16
   1-(5-phospho-beta-D-ribosyl)-5-[(5-phosphoribosylamino)methylideneamino]imidazole-4-carboxamide -> phosphoribulosylformimino-AICAR-phosphate  (system)
   Genes: hisA [WP_008374497.1]

4. imidazole-glycerol-phosphate synthase;imidazole glycerol phosphate synthase (GLUTAMIDOTRANS-RXN), EC 4.3.2.10
   L-glutamine + phosphoribulosylformimino-AICAR-phosphate -> 5-amino-1-(5-phospho-D-ribosyl)imidazole-4-carboxamide + D-erythro-imidazole-glycerol-phosphate + L-glutamate + H+  (system)
   Genes: hisF [WP_008372815.1] or hisH [WP_044999043.1]

5. imidazoleglycerol-phosphate dehydratase;imidazoleglycerolphosphate dehydratase;imidazoleglycerol phosphate dehydratase (IMIDPHOSDEHYD-RXN), EC 4.2.1.19
   D-erythro-imidazole-glycerol-phosphate -> imidazole acetol-phosphate + H2O  (system)
   Genes: hisB [WP_008370558.1]

6. histidinol-phosphate aminotransferase;histidinol phosphate aminotransferase;L-histidinol-phosphate:2-oxoglutarate aminotransferase (HISTAMINOTRANS-RXN), EC 2.6.1.9
   2-oxoglutarate + L-histidinol phosphate <-> L-glutamate + imidazole acetol-phosphate  (system)
   Genes: NQ556_RS10900 [WP_008374621.1]

7. L-histidinol-phosphate phosphatase;histidinol-phosphatase;histidinol phosphate phosphatase (HISTIDPHOS-RXN), EC 3.1.3.15
   L-histidinol phosphate + H2O -> histidinol + phosphate  (system)
   Genes: NQ556_RS06845 [WP_022220115.1]

8. histidinol dehydrogenase (HISTOLDEHYD-RXN)
   histidinol + NAD+ <-> histidinal + NADH + H+  (system)
   Genes: hisD [WP_044998650.1]
   Evidence: PMID 8037463, 22303266

9. histidinol dehydrogenase;histidinal dehydrogenase (HISTALDEHYD-RXN)
   histidinal + NAD+ + H2O -> L-histidine + NADH + 2 H+  (system)
   Genes: hisD [WP_044998650.1]
   Evidence: PMID 8037463, 22303266